ansatrienin biosynthesis in an organism or community that the file does not name
Subsystem of PC (cumbof/muODE), a genome-scale metabolic model of an organism or community that the file does not name. It holds 6 reactions and 2 genes.

- L-Alanine <-> D-Alanine in the cytosol. alanine racemase (EC 5.1.1.10, 5.1.1.1), encoded by CP102288_1_173 or CP102288_1_2708.
- L-Glutamine <-> D-Glutamine in the cytosol. glutamine racemase (EC 5.1.1.10, 5.1.1.1), encoded by CP102288_1_173 or CP102288_1_2708.
- L-Serine <-> D-Serine in the cytosol. serine racemase (EC 5.1.1.10, 5.1.1.1), encoded by CP102288_1_173 or CP102288_1_2708.
- Ornithine <-> D-Ornithine in the cytosol. ornithine racemase (EC 5.1.1.10, 5.1.1.1), encoded by CP102288_1_173 or CP102288_1_2708.
- L-Cysteine <-> D-Cysteine in the cytosol. 2-Amino-3-mercaptopropionic acid racemase (EC 5.1.1.10, 5.1.1.1), encoded by CP102288_1_173 or CP102288_1_2708.
- L-Amino acid <-> D-Amino acid in the cytosol. amino-acid racemase (EC 5.1.1.10, 5.1.1.1), encoded by CP102288_1_173 or CP102288_1_2708.

Genes: CP102288_1_173, CP102288_1_2708